SGB_006 (petemeng/metagenomics-best-practices): glucose and glucose-1-phosphate degradation
Organism: an organism or community that the file does not name
42 reactions and 3 genes.

1. ATP:D-glucose 6-phosphotransferase (rxn00216_c0), EC 2.7.1.1, 2.7.1.2
   D-Glucose + ATP -> H+ + ADP + D-glucose-6-phosphate  (cytosol)
   KEGG R00299; MetaNetX MNXR100612

2. alpha-D-Glucose 1-phosphate 1,6-phosphomutase (rxn00704_c0), EC 5.4.2.2
   Glucose-1-phosphate <-> D-glucose-6-phosphate  (cytosol)
   Genes: SGB_006__k141_12393_5 or SGB_006__k141_52449_5
   KEGG R08639; MetaNetX MNXR102548

3. ITP:D-glucose 6-phosphotransferase (rxn00518_c0), EC 2.7.1.1, 2.7.1.2
   D-Glucose + ITP -> H+ + D-glucose-6-phosphate + IDP  (cytosol)
   KEGG R00725; MetaNetX MNXR105324

4. ATP:D-fructose 6-phosphotransferase (rxn00547_c0), EC 2.7.1.4
   ATP + D-Fructose -> H+ + ADP + D-fructose-6-phosphate  (cytosol)
   KEGG R00760; MetaNetX MNXR106668

5. ITP:D-fructose 6-phosphotransferase (rxn00635_c0), EC 2.7.1.1, 2.7.1.2
   ITP + D-Fructose -> H+ + IDP + D-fructose-6-phosphate  (cytosol)
   KEGG R00876; MetaNetX MNXR106729

6. D-Ribose 1,5-phosphomutase (rxn00778_c0), EC 5.4.2.7
   Ribose 1-phosphate <-> ribose-5-phosphate  (cytosol)
   Genes: SGB_006__k141_12393_5 or SGB_006__k141_27611_5 or SGB_006__k141_52449_5
   MetaNetX MNXR106810

7. dATP:D-glucose 6-phosphotransferase (rxn00841_c0), EC 2.7.1.1, 2.7.1.2
   D-Glucose + dATP -> H+ + D-glucose-6-phosphate + dADP  (cytosol)
   KEGG R01139; MetaNetX MNXR105325

8. dATP:D-fructose 6-phosphotransferase (rxn00842_c0), EC 2.7.1.1, 2.7.1.2
   D-Fructose + dATP -> H+ + D-fructose-6-phosphate + dADP  (cytosol)
   KEGG R01140; MetaNetX MNXR106836

9. ATP:D-mannose 6-phosphotransferase (rxn00975_c0), EC 2.7.1.7
   ATP + D-Mannose -> H+ + ADP + D-mannose-6-phosphate  (cytosol)
   KEGG R01326; MetaNetX MNXR95795

10. ITP:D-mannose 6-phosphotransferase (rxn00976_c0), EC 2.7.1.1, 2.7.1.2
   ITP + D-Mannose -> H+ + IDP + D-mannose-6-phosphate  (cytosol)
   KEGG R01327; MetaNetX MNXR105328

11. dATP:D-mannose 6-phosphotransferase (rxn00978_c0), EC 2.7.1.1, 2.7.1.2
   dATP + D-Mannose -> H+ + dADP + D-mannose-6-phosphate  (cytosol)
   KEGG R01330; MetaNetX MNXR105329

12. ATP:beta-D-glucose 6-phosphotransferase (rxn01169_c0), EC 2.7.1.1, 2.7.1.2
   beta-D-Glucose + ATP -> H+ + ADP + beta-D-Glucose 6-phosphate  (cytosol)
   KEGG R01600; MetaNetX MNXR107081

13. alpha-D-glucose 1,6-phosphomutase (rxn12204_c0), EC 5.4.2.2
   Glucose-1-phosphate <-> beta-D-Glucose 6-phosphate  (cytosol)
   Genes: SGB_006__k141_12393_5 or SGB_006__k141_52449_5

14. ATP:D-glucosamine 6-phosphotransferase (rxn01439_c0), EC 2.7.1.1, 2.7.1.2
   ATP + GLUM -> H+ + ADP + D-Glucosamine phosphate  (cytosol)
   KEGG R01961; MetaNetX MNXR100613

15. ITP:D-glucosamine 6-phosphotransferase (rxn01442_c0), EC 2.7.1.1, 2.7.1.2
   ITP + GLUM -> H+ + IDP + D-Glucosamine phosphate  (cytosol)
   KEGG R01964; MetaNetX MNXR105330

16. dATP:D-glucosamine 6-phosphotransferase (rxn01443_c0), EC 2.7.1.1, 2.7.1.2
   dATP + GLUM -> H+ + D-Glucosamine phosphate + dADP  (cytosol)
   KEGG R01965; MetaNetX MNXR105331

17. ATP:D-hexose 6-phosphotransferase (rxn02042_c0), EC 2.7.1.1, 2.7.1.2
   ATP + D-Hexose -> ADP + D-Hexose 6-phosphate  (cytosol)
   KEGG R02848; MetaNetX MNXR107773

18. ITP:D-hexose 6-phosphotransferase (rxn02043_c0), EC 2.7.1.1, 2.7.1.2
   ITP + D-Hexose -> IDP + D-Hexose 6-phosphate  (cytosol)
   KEGG R02849; MetaNetX MNXR107774

19. dATP:D-hexose 6-phosphotransferase (rxn02044_c0), EC 2.7.1.1, 2.7.1.2
   dATP + D-Hexose -> dADP + D-Hexose 6-phosphate  (cytosol)
   KEGG R02850; MetaNetX MNXR107775

20. ATP:D-hexose 6-phosphotransferase (rxn02057_c0), EC 2.7.1.1, 2.7.1.2
   ATP + Sorbitol -> H+ + ADP + Sorbitol 6-phosphate  (cytosol)
   KEGG R02865; MetaNetX MNXR107786

21. ITP:D-hexose 6-phosphotransferase (rxn02059_c0), EC 2.7.1.1, 2.7.1.2
   ITP + Sorbitol -> H+ + IDP + Sorbitol 6-phosphate  (cytosol)
   KEGG R02867; MetaNetX MNXR107788

22. dATP:D-hexose 6-phosphotransferase (rxn02060_c0), EC 2.7.1.1, 2.7.1.2
   dATP + Sorbitol -> H+ + dADP + Sorbitol 6-phosphate  (cytosol)
   KEGG R02868; MetaNetX MNXR107789

23. alpha-D-Hexose 1-phosphate 1,6-phosphomutase (rxn02379_c0), EC 5.4.2.2
   alpha-D-Hexose 1-phosphate <-> alpha-D-Hexose 6-phosphate  (cytosol)
   Genes: SGB_006__k141_12393_5 or SGB_006__k141_52449_5
   KEGG R03319; MetaNetX MNXR108091

24. ITP:D-glucose 6-phosphotransferase (rxn15058_c0), EC 2.7.1.1, 2.7.1.2
   ITP + ALPHA-D-GLUCOSE -> H+ + IDP + 6-O-phosphonato-alpha-D-glucopyranose  (cytosol)

25. ITP:D-glucose 6-phosphotransferase (rxn15059_c0), EC 2.7.1.1, 2.7.1.2
   beta-D-Glucose + ITP -> H+ + IDP + beta-D-Glucose 6-phosphate  (cytosol)

26. ATP:D-fructose 6-phosphotransferase (rxn15081_c0), EC 2.7.1.4
   ATP + D-Fructose -> H+ + ADP + 6-O-phosphonato-beta-D-fructofuranose  (cytosol)

27. ITP:D-fructose 6-phosphotransferase (rxn15084_c0), EC 2.7.1.1, 2.7.1.2
   ITP + D-Fructose -> H+ + IDP + 6-O-phosphonato-beta-D-fructofuranose  (cytosol)

28. D-Ribose 1,5-phosphomutase (rxn15115_c0), EC 5.4.2.7
   Ribose 1-phosphate <-> alpha-D-Ribose 5-phosphate  (cytosol)
   Genes: SGB_006__k141_12393_5 or SGB_006__k141_27611_5 or SGB_006__k141_52449_5

29. dATP:D-glucose 6-phosphotransferase (rxn15148_c0), EC 2.7.1.1, 2.7.1.2
   dATP + ALPHA-D-GLUCOSE -> H+ + dADP + 6-O-phosphonato-alpha-D-glucopyranose  (cytosol)

30. dATP:D-glucose 6-phosphotransferase (rxn15149_c0), EC 2.7.1.1, 2.7.1.2
   beta-D-Glucose + dATP -> H+ + dADP + beta-D-Glucose 6-phosphate  (cytosol)

31. dATP:D-fructose 6-phosphotransferase (rxn15150_c0), EC 2.7.1.1, 2.7.1.2
   D-Fructose + dATP -> H+ + dADP + 6-O-phosphonato-beta-D-fructofuranose  (cytosol)

32. ATP:D-mannose 6-phosphotransferase (rxn15173_c0), EC 2.7.1.1, 2.7.1.2
   ATP + ALPHA-D-MANNOSE -> H+ + ADP + D-mannose-6-phosphate  (cytosol)

33. ATP:D-mannose 6-phosphotransferase (rxn15174_c0), EC 2.7.1.1, 2.7.1.2
   ATP + beta-D-Mannose -> H+ + ADP + D-mannose-6-phosphate  (cytosol)

34. ITP:D-mannose 6-phosphotransferase (rxn15175_c0), EC 2.7.1.1, 2.7.1.2
   ITP + ALPHA-D-MANNOSE -> H+ + IDP + D-mannose-6-phosphate  (cytosol)

35. ITP:D-mannose 6-phosphotransferase (rxn15176_c0), EC 2.7.1.1, 2.7.1.2
   ITP + beta-D-Mannose -> H+ + IDP + D-mannose-6-phosphate  (cytosol)

36. dATP:D-mannose 6-phosphotransferase (rxn15180_c0), EC 2.7.1.1, 2.7.1.2
   dATP + ALPHA-D-MANNOSE -> H+ + dADP + D-mannose-6-phosphate  (cytosol)

37. dATP:D-mannose 6-phosphotransferase (rxn15181_c0), EC 2.7.1.1, 2.7.1.2
   dATP + beta-D-Mannose -> H+ + dADP + D-mannose-6-phosphate  (cytosol)

38. ATP:alpha-D-glucose 6-phosphotransferase (rxn15249_c0), EC 2.7.1.1, 2.7.1.2
   ATP + ALPHA-D-GLUCOSE -> H+ + ADP + 6-O-phosphonato-alpha-D-glucopyranose  (cytosol)

39. ATP:D-glucosamine 6-phosphotransferase (rxn15284_c0), EC 2.7.1.1, 2.7.1.2
   ATP + beta-D-Glucosamine -> H+ + ADP + D-Glucosamine phosphate  (cytosol)

40. ITP:D-glucosamine 6-phosphotransferase (rxn15287_c0), EC 2.7.1.1, 2.7.1.2
   ITP + beta-D-Glucosamine -> H+ + IDP + D-Glucosamine phosphate  (cytosol)

41. dATP:D-glucosamine 6-phosphotransferase (rxn15288_c0), EC 2.7.1.1, 2.7.1.2
   dATP + beta-D-Glucosamine -> H+ + D-Glucosamine phosphate + dADP  (cytosol)

42. ATP:D-fructose 6-phosphotransferase (rxn15435_c0), EC 2.7.1.4
   ATP + FRUCTOSE -> H+ + ADP + 6-O-phosphonato-beta-D-fructofuranose  (cytosol)